EhellemATCC50504 (maureencarey/paradigm): Cell Envelope Biosynthesis
Organism: an organism or community that the file does not name
8 reactions and 6 genes.
The model file names no subsystems; reactions are grouped by the subsystem or pathway that their identifiers have in BiGG, VMH, KEGG or MetaCyc, so a group may be only a fragment of its pathway.

1. Glucosamine-1-phosphate N-acetyltransferase, EC 2.3.1.157, 2.3.1.4
   Acetyl-CoA + D-Glucosamine 1-phosphate => N-Acetyl-D-glucosamine 1-phosphate + CoA + H+  (cytosol)
   Genes: EHEL_110570-t26_1-p1
   MetaNetX MNXR99841

2. UDP-N-acetylglucosamine diphosphorylase, EC 2.7.7.23
   N-Acetyl-D-glucosamine 1-phosphate + H+ + UTP => Diphosphate + UDP-N-acetyl-D-glucosamine  (cytosol)
   Genes: EHEL_110570-t26_1-p1 or EHEL_111670-t26_1-p1
   MetaNetX MNXR105033

3. Mannose-1-phosphate guanylyltransferase (GDP), EC 2.7.7.22
   GDP + H+ + D-Mannose 1-phosphate => GDP-D-mannose + Phosphate  (cytosol)
   Genes: EHEL_110570-t26_1-p1
   Rhea 12906, 12908; KEGG R00883; MetaNetX MNXR101376

4. UTP-glucose-1-phosphate uridylyltransferase (irreversible), EC 2.7.7.64, 2.7.7.9
   D-Glucose 1-phosphate + H+ + UTP => Diphosphate + UDPglucose  (cytosol)
   Genes: EHEL_030160-t26_1-p1 or EHEL_110570-t26_1-p1
   Rhea 19892, 19890; KEGG R00289; MetaNetX MNXR100022

5. Alpha-D-glucose cytidylyltransferase, EC 2.7.7.33
   CTP + D-Glucose 1-phosphate + H+ => CDP-glucose + Diphosphate  (cytosol)
   Genes: EHEL_110570-t26_1-p1
   KEGG R00956; MetaNetX MNXR99842

6. Glucose-1-phosphate thymidylyltransferase, EC 2.7.7.24
   DTTP + D-Glucose 1-phosphate + H+ => DTDPglucose + Diphosphate  (cytosol)
   Genes: EHEL_110570-t26_1-p1
   Rhea 15228, 15227; KEGG R02328; MetaNetX MNXR99846

7. Phosphoglucosamine mutase, EC 5.4.2.10
   D-Glucosamine 1-phosphate => D-Glucosamine 6-phosphate  (cytosol)
   Genes: EHEL_010520-t26_1-p1 or EHEL_030240-t26_1-p1
   Rhea 23427, 23426; KEGG R02060; MetaNetX MNXR102526

8. Glutamine-fructose-6-phosphate transaminase, EC 2.6.1.16
   D-Fructose 6-phosphate + L-Glutamine => D-Glucosamine 6-phosphate + L-Glutamate  (cytosol)
   Genes: EHEL_071260-t26_1-p1
   MetaNetX MNXR100107